Arginine and proline metabolism in an organism or community that the file does not name
Subsystem of Unconfirmed_Organism:_Genus_species_SEED_model (diCenzo-GC/M14_genome_analyses), a genome-scale metabolic model of an organism or community that the file does not name. It holds 33 reactions and 74 genes.
The model file names no subsystems; reactions are grouped by the subsystem or pathway that their identifiers have in BiGG, VMH, KEGG or MetaCyc, so a group may be only a fragment of its pathway.

- trans-4-Hydroxy-L-proline <-> cis-4-Hydroxy-D-proline in the cytosol_0. trans-4-Hydroxy-L-proline 2-epimerase (EC 5.1.1.8), encoded by BLJAPNOD_05785.
- 2-Oxoglutarate + N2-Succinyl-L-ornithine <-> L-Glutamate + N-Succinyl-L-glutamate 5-semialdehyde in the cytosol_0. N2-succinyl-L-ornithine:2-oxoglutarate 5-aminotransferase (EC 2.6.1.13, 2.6.1.81), encoded by BLJAPNOD_03137.
- ATP + L-Glutamate <-> ADP + L-Glutamyl 5-phosphate in the cytosol_0. ATP:L-glutamate 5-phosphotransferase (EC 2.7.2.11), encoded by CDS_809 or BLJAPNOD_00825.
- NADPH + H+ + L-Glutamyl 5-phosphate -> NADP + Phosphate + L-Glutamate5-semialdehyde in the cytosol_0. L glutamate 5 semialdehyde NADP plus 5 oxidoreductase phosphorylating (EC 1.2.1.41), encoded by CDS_808 or BLJAPNOD_00824.
- L-Glutamate5-semialdehyde -> H2O + H+ + 1-Pyrroline-5-carboxylate in the cytosol_0. L-glutamate 5-semialdehyde dehydratase (spontaneous), encoded by unknown gene.
- FAD + L-Proline <-> FADH2 + 1-Pyrroline-5-carboxylate in the cytosol_0. Proline dehydrogenase (EC 1.5.99.8), encoded by BLJAPNOD_00153.
- NADP + L-Proline <-> NADPH + 2 H+ + 1-Pyrroline-5-carboxylate in the cytosol_0. L-Proline:NADP+ 5-oxidoreductase (EC 1.5.1.2), encoded by CDS_1452 or BLJAPNOD_01887 or BLJAPNOD_00346 or BLJAPNOD_04941 or CDS_1855 or BLJAPNOD_01482 or CDS_4864 or CDS_340 or CDS_2072.
- NAD + L-Proline <-> NADH + 2 H+ + 1-Pyrroline-5-carboxylate in the cytosol_0. L-Proline:NAD+ 5-oxidoreductase (EC 1.5.1.2), encoded by BLJAPNOD_01887 or CDS_1452 or BLJAPNOD_00346 or BLJAPNOD_04941 or CDS_2072 or CDS_4864 or CDS_340 or BLJAPNOD_01482 or CDS_1855.
- 2-Oxoglutarate + Ornithine <-> L-Glutamate + L-Glutamate5-semialdehyde in the cytosol_0. L-Ornithine:2-oxo-acid aminotransferase (EC 2.6.1.13), encoded by BLJAPNOD_00956 or BLJAPNOD_03137 or CDS_938.
- Acetyl-CoA + L-Glutamate -> CoA + H+ + N-Acetyl-L-glutamate in the cytosol_0. Acetyl-CoA:L-glutamate N-acetyltransferase (EC 2.3.1.1), encoded by BLJAPNOD_03279 or BLJAPNOD_01430.
- L-Glutamate + N-Acetylornithine <-> Ornithine + N-Acetyl-L-glutamate in the cytosol_0. N2-Acetyl-L-ornithine:L-glutamate N-acetyltransferase (EC 2.3.1.35), encoded by BLJAPNOD_01430.
- Ornithine + H+ -> CO2 + Putrescine in the cytosol_0. L ornithine carboxy lyase putrescine forming (EC 4.1.1.17), encoded by BLJAPNOD_01406 or CDS_1377.
- Ornithine -> NH3 + L-Proline in the cytosol_0. L ornithine ammonia lyase cyclizing L proline forming (EC 4.3.1.12), encoded by BLJAPNOD_04749 or BLJAPNOD_05934 or BLJAPNOD_06092.
- L-Proline <-> D-Proline in the cytosol_0. proline racemase (EC 5.1.1.4), encoded by BLJAPNOD_05785.
- H2O + N-Acetylornithine <-> Acetate + Ornithine in the cytosol_0. N2-Acetyl-L-ornithine amidohydrolase (EC 3.5.1.14, 3.5.1.16), encoded by BLJAPNOD_05050 or (CDS_6372 or CDS_481 or CDS_5850 or CDS_183) or BLJAPNOD_02715.
- L-Arginine + GABA <-> Ornithine + 4-Guanidinobutanoate in the cytosol_0. L Arginine 4 aminobutanoate amidinotransferase (EC 2.1.4.1), encoded by BLJAPNOD_00909 or CDS_891.
- Ornithine + Carbamoylphosphate -> Phosphate + H+ + Citrulline in the cytosol_0. Carbamoyl-phosphate:L-ornithine carbamoyltransferase (EC 2.1.3.3), encoded by BLJAPNOD_05621 or BLJAPNOD_00108 or CDS_5539 or CDS_104.
- H2O + 4-Guanidinobutanoate <-> Urea + GABA in the cytosol_0. 4-Guanidinobutanoate amidinohydrolase (EC 3.5.3.7), encoded by BLJAPNOD_06824 or BLJAPNOD_05642.
- ATP + N-Acetyl-L-glutamate <-> ADP + n-acetylglutamyl-phosphate in the cytosol_0. ATP:N-acetyl-L-glutamate 5-phosphotransferase (EC 2.7.2.8), encoded by (BLJAPNOD_00172 or BLJAPNOD_00810 or CDS_166) or (BLJAPNOD_00172 or BLJAPNOD_00810 or CDS_166).
- 2-Oxoglutarate + N-Acetylornithine <-> L-Glutamate + 2-Acetamido-5-oxopentanoate in the cytosol_0. N2-Acetyl-L-ornithine:2-oxoglutarate aminotransferase (EC 2.6.1.11), encoded by BLJAPNOD_03137 or BLJAPNOD_00109 or BLJAPNOD_01354.
- H2O + NAD + L-Glutamate5-semialdehyde -> NADH + L-Glutamate + 2 H+ in the cytosol_0. L-Glutamate 5-semialdehyde:NAD+ oxidoreductase (EC 1.2.1.88, 1.5.1.12), encoded by BLJAPNOD_00153.
- H2O + H+ + Creatinine <-> NH3 + N-Methylhydantoin in the cytosol_0. Creatinine iminohydrolase (EC 3.5.4.1, 3.5.4.21), encoded by BLJAPNOD_03796.
- NH3 + 2,5-Dioxopentanoate -> H2O + H+ + 1-Pyrroline-4-hydroxy-2-carboxylate in the cytosol_0. 1-Pyrroline-4-hydroxy-2-carboxylate aminohydrolase (decyclizing) (EC 3.5.4.22), encoded by BLJAPNOD_05793 or BLJAPNOD_03395.
- H2O + NADP + gamma-glutamyl-gamma-butyraldehyde -> NADPH + 2 H+ + gamma-Glutamyl-GABA in the cytosol_0. gamma-glutamyl-gamma aminobutyric acid dehydrogenase (EC 1.2.1.-), encoded by BLJAPNOD_00660.
- H2O + 4-Guanidinobutanamide -> NH3 + 4-Guanidinobutanoate in the cytosol_0. 4-Guanidinobutanamide amidohydrolase (EC 3.5.1.4), encoded by BLJAPNOD_01625 or BLJAPNOD_01437.
- H2O + L-Arginine -> Ornithine + Urea in the cytosol_0. L-Arginine amidinohydrolase (EC 3.5.3.1), encoded by CDS_939 or BLJAPNOD_00957.
- Carbamoylphosphate + N-Acetylornithine -> Phosphate + H+ + N-Acetyl-L-citrulline in the cytosol_0. carbamoyl-phosphate:N2-acetyl-L-ornithine carbamoyltransferase (EC 2.1.3.9), encoded by BLJAPNOD_01260 or CDS_3 or CDS_5001.
- FAD + trans-4-Hydroxy-L-proline <-> FADH2 + 3-Hydroxy-L-1-pyrroline-5-carboxylate in the cytosol_0. trans 4 Hydroxy L proline acceptor oxidoreductase (EC 1.5.-.-), encoded by BLJAPNOD_00153.
- H2O + Agmatine -> Urea + Putrescine in the cytosol_0. Agmatine amidinohydrolase (EC 3.5.3.11), encoded by CDS_3298 or BLJAPNOD_03364.
- H2O + NADP + 4-Aminobutanal -> NADPH + 2 H+ + GABA in the cytosol_0. 4-Aminobutyraldehyde:NAD+ oxidoreductase (EC 1.2.1.3), encoded by BLJAPNOD_06151 or BLJAPNOD_05671 or BLJAPNOD_01502 or BLJAPNOD_01004 or BLJAPNOD_04732 or BLJAPNOD_06958 or BLJAPNOD_04140 or BLJAPNOD_01875 or BLJAPNOD_00922 or BLJAPNOD_01465 or BLJAPNOD_01612 or BLJAPNOD_05963 or BLJAPNOD_02047 or BLJAPNOD_06325.
- H2O + NAD + 4-Aminobutanal -> NADH + 2 H+ + GABA in the cytosol_0. 4-aminobutanal:NAD+ 1-oxidoreductase (EC 1.2.1.-, 1.2.1.19, 1.2.1.3), encoded by (BLJAPNOD_01612 or BLJAPNOD_01465 or BLJAPNOD_00922 or BLJAPNOD_04140 or BLJAPNOD_01875 or BLJAPNOD_06325 or BLJAPNOD_02047 or BLJAPNOD_05963 or BLJAPNOD_01502 or BLJAPNOD_05671 or BLJAPNOD_06151 or BLJAPNOD_06958 or BLJAPNOD_04732 or BLJAPNOD_01004) or BLJAPNOD_01978 or BLJAPNOD_00660.
- H2O + NAD + gamma-glutamyl-gamma-butyraldehyde -> NADH + 2 H+ + gamma-Glutamyl-GABA in the cytosol_0. rxn05126 (EC 1.2.1.-), encoded by BLJAPNOD_00660.
- H2O + 3 H+ + Allophanate -> 2 CO2 + 2 NH3 in the cytosol_0. Urea-1-carboxylate amidohydrolase (EC 3.5.1.54), encoded by BLJAPNOD_04935 and BLJAPNOD_04936.